One subsystem of Lactobacillus buchneri NRRL B-30929 (Tjmoutinho/Lactobacillus), a genome-scale metabolic model of Lentilactobacillus buchneri NRRL B-30929: 10 reactions and 9 genes.
The model file names no subsystems; reactions are grouped by the subsystem or pathway that their identifiers have in BiGG, VMH, KEGG or MetaCyc, so a group may be only a fragment of its pathway.

reaction | equation | compartment | EC | gene rule | PMID
ATP:4-(Cytidine 5'-diphospho)-2-C-methyl-D-erythritol 2-phosphotransferase | ATP + 4--cytidine5-diphospho-2-C-methyl-D-erythritol <=> ADP + H+ + 2-phospho-4--cytidine5-diphospho-2-C-methyl-D-erythritol | cytosol | 2.7.1.148 | 511437_._3_._peg_._1686 | -
ATP:(R)-mevalonate 5-phosphotransferase | ATP + Mevalonic acid <=> ADP + H+ + 5-phosphomevalonate | cytosol | 2.7.1.36 | 511437_._3_._peg_._1159 or 511437_._3_._peg_._2333 | -
ATP:(R)-5-phosphomevalonate phosphotransferase | ATP + H+ + 5-phosphomevalonate <=> ADP + 5-diphosphomevalonate | cytosol | 2.7.4.2 | 511437_._3_._peg_._1157 | -
ATP:(R)-5-diphosphomevalonate carboxy-lyase (adding ATP; isopentenyl-diphosphate-forming) | ATP + 5-diphosphomevalonate => ADP + Phosphate + CO2 + Isopentenyldiphosphate | cytosol | 4.1.1.33 | 511437_._3_._peg_._1158 | -
Isopentenyl-diphosphate delta3-delta2-isomerase | Isopentenyldiphosphate <=> DMAPP | cytosol | 5.3.3.2 | 511437_._3_._peg_._1156 | -
Dimethylallyl-diphosphate:isopentenyl-diphosphate | Isopentenyldiphosphate + DMAPP => PPi + H+ + Geranyldiphosphate | cytosol | 2.5.1.1 | 511437_._3_._peg_._1236 | -
Geranyl-diphosphate:isopentenyl-diphosphate geranyltrans-transferase | Isopentenyldiphosphate + Geranyldiphosphate => PPi + H+ + Farnesyldiphosphate | cytosol | 2.5.1.10 | 511437_._3_._peg_._1236 or 511437_._3_._peg_._1236 | -
Undecaprenyl diphosphate synthase | 8 Isopentenyldiphosphate + Farnesyldiphosphate <=> 8 PPi + 8 H+ + Bactoprenyl diphosphate | cytosol | 2.5.1.31 | 511437_._3_._peg_._1069 | -
(2E,6E)-farnesyl-diphosphate:isopentenyl-diphosphate farnesyltranstransferase (adding 3 isopentenyl units) | 3 Isopentenyldiphosphate + Farnesyldiphosphate => 3 PPi + 3 H+ + all-trans-Hexaprenyl diphosphate | cytosol | 2.5.1.83 | - | -
(R)-Mevalonate:NAD+ oxidoreductase (CoA-acetylating) | 2 NAD + CoA + Mevalonic acid <=> 2 NADH + 2 H+ + HMG-CoA | cytosol | 1.1.1.88 | 511437_._3_._peg_._1695 | -

Subsystem: Terpenoid backbone biosynthesis